D. longicatena H1 (complicatedZ/CGP): Starch and sucrose metabolism
Organism: an organism or community that the file does not name
6 reactions and 11 genes.
The model file names no subsystems; reactions are grouped by the subsystem or pathway that their identifiers have in BiGG, VMH, KEGG or MetaCyc, so a group may be only a fragment of its pathway.

1. ATP:alpha-D-glucose-1-phosphate adenylyltransferase, EC 2.7.7.27
   ATP + Glucose-1-phosphate => PPi + ADPglucose  (cytosol)
   Genes: (AJKBPMOI_02982 or AJKBPMOI_01492 or AJKBPMOI_02981) and AJKBPMOI_01493

2. Maltose:phosphate 1-beta-D-glucosyltransferase, EC 2.4.1.8
   Phosphate + Maltose <=> D-Glucose + beta-D-Glucose 1-phosphate  (cytosol)
   Genes: AJKBPMOI_02573 or AJKBPMOI_00394

3. Amylomaltase (maltotetraose), EC 2.4.1.25, 2.4.1.8, 3.2.1.20
   Maltose + Maltotetraose <=> D-Glucose + Maltopentaose  (cytosol)
   Genes: AJKBPMOI_02278 or AJKBPMOI_02337

4. Amylomaltase (maltopentaose), EC 2.4.1.25, 2.4.1.8, 3.2.1.20
   Maltose + Maltopentaose <=> D-Glucose + Maltohexaose  (cytosol)
   Genes: AJKBPMOI_02278 or AJKBPMOI_02337

5. Amylomaltase (maltotriose), EC 2.4.1.25, 2.4.1.8, 3.2.1.20
   Maltose + Amylotriose <=> D-Glucose + Maltotetraose  (cytosol)
   Genes: AJKBPMOI_02278 or AJKBPMOI_02337

6. cellobiose glucohydrolase, EC 3.2.1.21, 3.2.1.74
   H2O + CELB => 2 D-Glucose  (cytosol)
   Genes: AJKBPMOI_00567 or AJKBPMOI_01449 or AJKBPMOI_00472